# Phosphatidylcholine Biosynthesis PC(22:4(7Z,10Z,13Z,16Z)/18:3(9Z,12Z,15Z)) (SMP0131221)

Organism: Mus musculus
Category: Metabolite Pathway / Metabolic

## Summary
Phosphatidylcholines (PC) are a class of phospholipids that incorporate a phosphocholine headgroup into a diacylglycerol backbone. They are the most abundant phospholipid in eukaryotic cell membranes and has both structural and signalling roles. In eukaryotes, there exist two phosphatidylcholine biosynthesis pathways: the Kennedy pathway and the methylation pathway. The Kennedy pathway begins with the direct phosphorylation of free choline into phosphocholine followed by conversion into CDP-choline and subsequently phosphatidylcholine. It is the major synthesis route in animals. The methylation pathway involves the 3 successive methylations of phosphatidylethanolamine to form phosphatidylcholine. The first reaction of the Kennedy pathway involves the cytosol-localized enzyme choline/ethanolamine kinase catalyzing the conversion of choline into phosphocholine. Second, choline-phosphate cytidylyltransferase, localized to the endoplasmic reticulum membrane, catalyzes the conversion of phosphocholine to CDP-choline. Last, choline/ethanolaminephosphotransferase catalyzes phosphatidylcholine biosynthesis from CDP-choline. It requires either magnesium or manganese ions as cofactors. A parallel Kennedy pathway forms phosphatidylethanolamine from ethanolamine - the only difference being a different enzyme, ethanolamine-phosphate cytidylyltransferase, catalyzing the second step. Phosphatidylethanolamine is also synthesized from phosphatidylserine in the mitochondrial membrane by phosphatidylserine decarboxylase. Phosphatidylethanolamine funnels into the methylation pathway in which phosphatidylethanolamine N-methyltransferase (PEMT) then catalyzes three sequential N-methylation steps to convert phosphatidylethanolamine to phosphatidylcholine. PEMT uses S-adenosyl-L-methionine as a methyl donor.

## Reactions among these elements
1. Ethanolamine + Adenosine triphosphate => O-Phosphoethanolamine + Adenosine diphosphate + Hydrogen Ion; enzyme: Choline/ethanolamine kinase (Chka)
2. Cytidine triphosphate + O-Phosphoethanolamine => Pyrophosphate + CDP-ethanolamine; enzyme: Ethanolamine-phosphate cytidylyltransferase (Pcyt2)
3. CDP-ethanolamine + DG(22:4(7Z,10Z,13Z,16Z)/18:3(9Z,12Z,15Z)/0:0) => Cytidine monophosphate + PE(22:4(7Z,10Z,13Z,16Z)/18:3(9Z,12Z,15Z)); enzyme: Choline/ethanolaminephosphotransferase
4. S-Adenosylmethionine + PE(22:4(7Z,10Z,13Z,16Z)/18:3(9Z,12Z,15Z)) => S-Adenosylhomocysteine + PE-NMe(22:4(7Z,10Z,13Z,16Z)/18:3(9Z,12Z,15Z)); enzyme: Phosphatidylethanolamine N-methyltransferase
5. PE-NMe(22:4(7Z,10Z,13Z,16Z)/18:3(9Z,12Z,15Z)) + S-Adenosylmethionine => PE-NMe2(22:4(7Z,10Z,13Z,16Z)/18:3(9Z,12Z,15Z)) + S-Adenosylhomocysteine; enzyme: Phosphatidylethanolamine N-methyltransferase
6. S-Adenosylmethionine + PE-NMe2(22:4(7Z,10Z,13Z,16Z)/18:3(9Z,12Z,15Z)) => S-Adenosylhomocysteine + PC(22:4(7Z,10Z,13Z,16Z)/18:3(9Z,12Z,15Z)); enzyme: Phosphatidylethanolamine N-methyltransferase
7. Choline + Adenosine triphosphate => Phosphorylcholine + Adenosine diphosphate; enzyme: Choline/ethanolamine kinase (Chka)
8. Phosphorylcholine + Cytidine triphosphate + Hydrogen Ion => CDP-Choline + Pyrophosphate; enzyme: Choline-phosphate cytidylyltransferase (Pcyt1a)
9. CDP-Choline + DG(22:4(7Z,10Z,13Z,16Z)/18:3(9Z,12Z,15Z)/0:0) => Cytidine monophosphate + Hydrogen Ion + PC(22:4(7Z,10Z,13Z,16Z)/18:3(9Z,12Z,15Z)); enzyme: Choline/ethanolaminephosphotransferase
10. PS(22:4(7Z,10Z,13Z,16Z)/18:3(9Z,12Z,15Z)) => PE(22:4(7Z,10Z,13Z,16Z)/18:3(9Z,12Z,15Z)) + Carbon dioxide; enzyme: Phosphatidylserine decarboxylase

## Proteins
Ethanolamine-phosphate cytidylyltransferase (Pcyt2, Q922E4); Phosphatidylethanolamine N-methyltransferase (Pemt, Q61907); Phosphatidylethanolamine N-methyltransferase (Pemt, Q8R0I1); Choline-phosphate cytidylyltransferase; Choline/ethanolamine kinase; Choline/EthanolaminePhosphoTransferase

## Genes in the diagram
Chka, Cept1

## Metabolites
Adenosine diphosphate; Adenosine triphosphate; Carbon dioxide; CDP-Choline; CDP-ethanolamine; Choline; Cytidine monophosphate; Cytidine triphosphate; DG(22:4(7Z,10Z,13Z,16Z)/18:3(9Z,12Z,15Z)/0:0); Ethanolamine; Hydrogen Ion; O-Phosphoethanolamine; PC(22:4(7Z,10Z,13Z,16Z)/18:3(9Z,12Z,15Z)); PE(22:4(7Z,10Z,13Z,16Z)/18:3(9Z,12Z,15Z)); PE-NMe(22:4(7Z,10Z,13Z,16Z)/18:3(9Z,12Z,15Z)); PE-NMe2(22:4(7Z,10Z,13Z,16Z)/18:3(9Z,12Z,15Z)); Phosphorylcholine; PS(22:4(7Z,10Z,13Z,16Z)/18:3(9Z,12Z,15Z)); Pyrophosphate; S-Adenosylhomocysteine; S-Adenosylmethionine

## References
PMID 8307580, PMID 7918629, PMID 9148929, PMID 15489334, PMID 21183079, PMID 9714798, PMID 10706593, PMID 19468303